Squalene and cholesterol synthesis in Lactobacillus plantarum subsp plantarum NC8
Subsystem of AGORA2 Lactobacillus plantarum subsp plantarum NC8, a genome-scale metabolic model of Lactobacillus plantarum subsp plantarum NC8, version 2.01. It holds 7 reactions and 18 genes.
Reactions are grouped by the subsystem they have in other AGORA2 strains.

1. (2E,6E)-farnesyl-diphosphate diphosphate-lyase(alpha-farnesene-forming) (FDPDPL)
   Farnesyl diphosphate ⇌ alpha-Farnesene + Diphosphate  (cytoplasm)
   Genes: aroC [WP_003644493.1] or NC8_RS11270

2. Hydroxymethylglutaryl CoA reductase (ir) (HMGCOARxi), EC 1.1.1.88
   2 proton + Hydroxymethylglutaryl-CoA + 2 Nicotinamide adenine dinucleotide - reduced → Coenzyme A + (R)-mevalonate + 2 Nicotinamide adenine dinucleotide  (cytoplasm)
   Genes: NC8_RS04825

3. Mevalonate Kinase (ATP) Cytosol (MEVK1c)
   ATP + (R)-mevalonate → (R)-5-phosphonatomevalonate(3-) + ADP + proton  (cytoplasm)
   Genes: NC8_RS10085 or mvk [WP_003640469.1] or WP_003642458.1 or C7M33_RS06065 [WP_003641581.1] or NC8_RS03690 or NC8_RS01090 or WP_003643682.1 or NC8_RS02620

4. Phosphomevalonate Kinase, Cytosol (PMEVKc)
   (R)-5-phosphonatomevalonate(3-) + ATP → (R)-5-Diphosphomevalonate + ADP  (cytoplasm)
   Genes: NC8_RS10075 or C7M33_RS13640 [WP_003644360.1]

5. Diphosphomevalonate Decarboxylase, Cytosol (DPMVDc)
   (R)-5-Diphosphomevalonate + ATP → ADP + Carbon dioxide + Isopentenyl diphosphate + hydrogenphosphate  (cytoplasm)
   Genes: WP_033099041.1 or NC8_RS10080

6. Isopentenyl-Diphosphate D-Isomerase (IPDDI), EC 5.3.3.2
   Isopentenyl diphosphate ⇌ Dimethylallyl diphosphate  (cytoplasm)
   Genes: NC8_RS10070

7. Hydroxymethylglutaryl CoA synthase (HMGCOAS), EC 2.3.3.10
   Coenzyme A + proton + Hydroxymethylglutaryl-CoA ⇌ Acetoacetyl-CoA + Acetyl-CoA + Water  (cytoplasm)
   Genes: C7M33_RS14965 [WP_003640749.1] or NC8_RS11400

Genes: WP_033099041.1, NC8_RS10080, aroC, NC8_RS11270, NC8_RS04825, C7M33_RS14965, NC8_RS11400, NC8_RS10070, NC8_RS10085, mvk, WP_003642458.1, C7M33_RS06065, NC8_RS03690, NC8_RS01090, WP_003643682.1, NC8_RS02620, NC8_RS10075, C7M33_RS13640